Metabolic pathways - Cytobacillus firmus (part 2 of 9)
KEGG pathway cfir01100
Organism: Cytobacillus firmus (Prokaryotes > Bacteria > Bacilli > Cytobacillus)
Genes are placed on KEGG's reference pathway by orthology. The organism may not use every step.

[De novo purine biosynthesis, PRPP + glutamine => IMP (module M00048, complete in this genome)]
1) 5-Phospho-alpha-D-ribose 1-diphosphate + L-Glutamine <=> 5-Phosphoribosylamine. 5-Phosphoribosylamine + Diphosphate + L-Glutamate <=> L-Glutamine + 5-Phospho-alpha-D-ribose 1-diphosphate + H2O (R01072, EC 2.4.2.14). Catalysed by amidophosphoribosyltransferase: purF (NAF01_01820).
2) 5-Phosphoribosylamine <=> 5'-Phosphoribosylglycinamide. ATP + 5-Phosphoribosylamine + Glycine <=> ADP + Orthophosphate + 5'-Phosphoribosylglycinamide (R04144, EC 6.3.4.13). Catalysed by phosphoribosylamine---glycine ligase: purD (NAF01_01840).
3) 5'-Phosphoribosylglycinamide <=> 5'-Phosphoribosyl-N-formylglycinamide. 10-Formyltetrahydrofolate + 5'-Phosphoribosylglycinamide <=> Tetrahydrofolate + 5'-Phosphoribosyl-N-formylglycinamide (R04325, EC 2.1.2.2). Catalysed by phosphoribosylglycinamide formyltransferase 1: purN (NAF01_01830).
4) 5'-Phosphoribosyl-N-formylglycinamide <=> 2-(Formamido)-N1-(5'-phosphoribosyl)acetamidine. ATP + 5'-Phosphoribosyl-N-formylglycinamide + L-Glutamine + H2O <=> ADP + Orthophosphate + 2-(Formamido)-N1-(5'-phosphoribosyl)acetamidine + L-Glutamate (R04463, EC 6.3.5.3). Catalysed by phosphoribosylformylglycinamidine synthase subunit PurS: purS (NAF01_01805); phosphoribosylformylglycinamidine synthase subunit PurQ / glutaminase: purQ (NAF01_01810); phosphoribosylformylglycinamidine synthase subunit PurL: purL (NAF01_01815).
5) 2-(Formamido)-N1-(5'-phosphoribosyl)acetamidine <=> Aminoimidazole ribotide. ATP + 2-(Formamido)-N1-(5'-phosphoribosyl)acetamidine <=> ADP + Orthophosphate + Aminoimidazole ribotide (R04208, EC 6.3.3.1). Catalysed by phosphoribosylformylglycinamidine cyclo-ligase: purM (NAF01_01825).
6) Aminoimidazole ribotide <=> 5-Carboxyamino-1-(5-phospho-D-ribosyl)imidazole. ATP + Aminoimidazole ribotide + HCO3- <=> ADP + Orthophosphate + 5-Carboxyamino-1-(5-phospho-D-ribosyl)imidazole (R07404, EC 6.3.4.18). Catalysed by 5-(carboxyamino)imidazole ribonucleotide synthase: purK (NAF01_01790).
7) 5-Carboxyamino-1-(5-phospho-D-ribosyl)imidazole <=> 1-(5-Phospho-D-ribosyl)-5-amino-4-imidazolecarboxylate (R07405, EC 5.4.99.18). Catalysed by 5-(carboxyamino)imidazole ribonucleotide mutase: purE (NAF01_01785).
8) 1-(5-Phospho-D-ribosyl)-5-amino-4-imidazolecarboxylate <=> 1-(5'-Phosphoribosyl)-5-amino-4-(N-succinocarboxamide)-imidazole. ATP + 1-(5-Phospho-D-ribosyl)-5-amino-4-imidazolecarboxylate + L-Aspartate <=> ADP + Orthophosphate + 1-(5'-Phosphoribosyl)-5-amino-4-(N-succinocarboxamide)-imidazole (R04591, EC 6.3.2.6). Catalysed by phosphoribosylaminoimidazole-succinocarboxamide synthase: NAF01_01800.
9) 1-(5'-Phosphoribosyl)-5-amino-4-(N-succinocarboxamide)-imidazole <=> 1-(5'-Phosphoribosyl)-5-amino-4-imidazolecarboxamide. 1-(5'-Phosphoribosyl)-5-amino-4-(N-succinocarboxamide)-imidazole <=> Fumarate + 1-(5'-Phosphoribosyl)-5-amino-4-imidazolecarboxamide (R04559, EC 4.3.2.2). Catalysed by adenylosuccinate lyase: purB (NAF01_01795).
10) 1-(5'-Phosphoribosyl)-5-amino-4-imidazolecarboxamide <=> 1-(5'-Phosphoribosyl)-5-formamido-4-imidazolecarboxamide. 10-Formyltetrahydrofolate + 1-(5'-Phosphoribosyl)-5-amino-4-imidazolecarboxamide <=> Tetrahydrofolate + 1-(5'-Phosphoribosyl)-5-formamido-4-imidazolecarboxamide (R04560, EC 2.1.2.3). Catalysed by phosphoribosylaminoimidazolecarboxamide formyltransferase / IMP cyclohydrolase: purH (NAF01_01835).
11) 1-(5'-Phosphoribosyl)-5-formamido-4-imidazolecarboxamide <=> IMP. IMP + H2O <=> 1-(5'-Phosphoribosyl)-5-formamido-4-imidazolecarboxamide (R01127, EC 3.5.4.10). Catalysed by phosphoribosylaminoimidazolecarboxamide formyltransferase / IMP cyclohydrolase: purH.

[Methionine salvage pathway (module M00034, complete in this genome)]
1) L-Methionine <=> S-Adenosyl-L-methionine. Orthophosphate + Diphosphate + S-Adenosyl-L-methionine <=> ATP + L-Methionine + H2O (R00177, EC 2.5.1.6). Catalysed by S-adenosylmethionine synthetase: metK (NAF01_20495).
2) S-Adenosyl-L-methionine <=> S-Adenosylmethioninamine. S-Adenosyl-L-methionine + H+ <=> S-Adenosylmethioninamine + CO2 (R00178, EC 4.1.1.50). Catalysed by S-adenosylmethionine decarboxylase: speD (NAF01_12115), speD (NAF01_19870).
3) S-Adenosylmethioninamine <=> 5'-Methylthioadenosine. S-Adenosylmethioninamine + Putrescine <=> 5'-Methylthioadenosine + Spermidine (R01920, EC 2.5.1.16). Catalysed by spermidine synthase: speE (NAF01_24080).
4) 5'-Methylthioadenosine <=> 5-Methylthio-D-ribose. 5'-Methylthioadenosine + H2O <=> Adenine + 5-Methylthio-D-ribose (R01401, EC 3.2.2.9). Catalysed by adenosylhomocysteine nucleosidase: NAF01_15265, mtnN (NAF01_19045).
5) 5-Methylthio-D-ribose <=> S-Methyl-5-thio-D-ribose 1-phosphate. ATP + 5-Methylthio-D-ribose <=> ADP + S-Methyl-5-thio-D-ribose 1-phosphate (R04143, EC 2.7.1.100). Catalysed by 5-methylthioribose kinase: mtnK (NAF01_04795).
* Alternative to steps 4-5: 5'-Methylthioadenosine <=> S-Methyl-5-thio-D-ribose 1-phosphate. 5'-Methylthioadenosine + Orthophosphate <=> Adenine + S-Methyl-5-thio-D-ribose 1-phosphate (R01402, EC 2.4.2.28). Catalysed by purine-nucleoside/S-methyl-5'-thioadenosine phosphorylase / adenosine deaminase: pgeF (NAF01_08780).
6) S-Methyl-5-thio-D-ribose 1-phosphate <=> S-Methyl-5-thio-D-ribulose 1-phosphate (R04420, EC 5.3.1.23). Catalysed by methylthioribose-1-phosphate isomerase: mtnA (NAF01_04800).
7) S-Methyl-5-thio-D-ribulose 1-phosphate <=> 2,3-Diketo-5-methylthiopentyl-1-phosphate. S-Methyl-5-thio-D-ribulose 1-phosphate <=> 2,3-Diketo-5-methylthiopentyl-1-phosphate + H2O (R07392, EC 4.2.1.109). Catalysed by methylthioribulose-1-phosphate dehydratase: NAF01_07960.
8) 2,3-Diketo-5-methylthiopentyl-1-phosphate <=> 2-Hydroxy-3-keto-5-methylthiopentenyl-1-phosphate (R07393, EC 5.3.2.5). Catalysed by 2,3-diketo-5-methylthiopentyl-1-phosphate enolase: NAF01_07950.
9) 2-Hydroxy-3-keto-5-methylthiopentenyl-1-phosphate <=> 1,2-Dihydroxy-5-(methylthio)pent-1-en-3-one. 2-Hydroxy-3-keto-5-methylthiopentenyl-1-phosphate + H2O <=> 1,2-Dihydroxy-5-(methylthio)pent-1-en-3-one + Orthophosphate (R07394, EC 3.1.3.87). Catalysed by 2-hydroxy-3-keto-5-methylthiopentenyl-1-phosphate phosphatase: NAF01_07955, NAF01_11405.
10) 1,2-Dihydroxy-5-(methylthio)pent-1-en-3-one <=> 4-Methylthio-2-oxobutanoic acid. 1,2-Dihydroxy-5-(methylthio)pent-1-en-3-one + Oxygen <=> 4-Methylthio-2-oxobutanoic acid + Formate (R07364, EC 1.13.11.54). Catalysed by 1,2-dihydroxy-3-keto-5-methylthiopentene dioxygenase: NAF01_07965.
11) 4-Methylthio-2-oxobutanoic acid => L-Methionine. L-Glutamine + 4-Methylthio-2-oxobutanoic acid <=> 2-Oxoglutaramate + L-Methionine (R12507, EC 2.6.1.117). Catalysed by L-glutamine---4-(methylsulfanyl)-2-oxobutanoate aminotransferase: NAF01_07945.

[Glycolysis (Embden-Meyerhof pathway), glucose => pyruvate (module M00001, complete in this genome)]
1) alpha-D-Glucose <=> alpha-D-Glucose 6-phosphate. ATP + alpha-D-Glucose <=> ADP + alpha-D-Glucose 6-phosphate (R01786, EC 2.7.1.2). Catalysed by glucokinase: NAF01_18535.
2) alpha-D-Glucose 6-phosphate <=> D-Fructose 6-phosphate. Reaction R13199 (NAF01_21070), as in step 9 of module M00004.
3) D-Fructose 6-phosphate <=> D-Fructose 1,6-bisphosphate. ATP + D-Fructose 6-phosphate <=> ADP + D-Fructose 1,6-bisphosphate (R00756, EC 2.7.1.11). Catalysed by 6-phosphofructokinase 1: pfkA (NAF01_19960).
4) D-Fructose 1,6-bisphosphate <=> Glycerone phosphate + D-Glyceraldehyde 3-phosphate (R01068, EC 4.1.2.13). Catalysed by fructose-bisphosphate aldolase, class II: NAF01_23970.
5) Glycerone phosphate <=> D-Glyceraldehyde 3-phosphate. D-Glyceraldehyde 3-phosphate <=> Glycerone phosphate (R01015, EC 5.3.1.1). Catalysed by triosephosphate isomerase (TIM): tpiA (NAF01_21890).
6) D-Glyceraldehyde 3-phosphate <=> 3-Phospho-D-glyceroyl phosphate. D-Glyceraldehyde 3-phosphate + Orthophosphate + NAD+ <=> 3-Phospho-D-glyceroyl phosphate + NADH + H+ (R01061, EC 1.2.1.12, 1.2.1.59). Catalysed by glyceraldehyde 3-phosphate dehydrogenase (phosphorylating): gap (NAF01_21900); glyceraldehyde-3-phosphate dehydrogenase (NAD(P)+) (phosphorylating): NAF01_19875. Alternatively: D-Glyceraldehyde 3-phosphate + Orthophosphate + NADP+ <=> 3-Phospho-D-glyceroyl phosphate + NADPH + H+ (R01063, EC 1.2.1.59). Catalysed by glyceraldehyde-3-phosphate dehydrogenase (NAD(P)+) (phosphorylating): NAF01_19875.
7) 3-Phospho-D-glyceroyl phosphate <=> 3-Phospho-D-glycerate. ATP + 3-Phospho-D-glycerate <=> ADP + 3-Phospho-D-glyceroyl phosphate (R01512, EC 2.7.2.3). Catalysed by phosphoglycerate kinase: NAF01_21895.
8) 3-Phospho-D-glycerate <=> 2-Phospho-D-glycerate. 2-Phospho-D-glycerate <=> 3-Phospho-D-glycerate (R01518, EC 5.4.2.11, 5.4.2.12). Catalysed by 2,3-bisphosphoglycerate-dependent phosphoglycerate mutase: NAF01_18090; 2,3-bisphosphoglycerate-independent phosphoglycerate mutase: gpmI (NAF01_21885); 2,3-bisphosphoglycerate-dependent phosphoglycerate mutase: NAF01_04610.
9) 2-Phospho-D-glycerate <=> Phosphoenolpyruvate. 2-Phospho-D-glycerate <=> Phosphoenolpyruvate + H2O (R00658, EC 4.2.1.11). Catalysed by enolase 1/2/3: eno (NAF01_21880).
10) Phosphoenolpyruvate <=> Pyruvate. ATP + Pyruvate <=> ADP + Phosphoenolpyruvate (R00200, EC 2.7.1.40). Catalysed by pyruvate kinase: pyk (NAF01_19955).

[Histidine biosynthesis, PRPP => histidine (module M00026, complete in this genome)]
1) 5-Phospho-alpha-D-ribose 1-diphosphate <=> 1-(5-Phospho-D-ribosyl)-ATP. 1-(5-Phospho-D-ribosyl)-ATP + Diphosphate <=> ATP + 5-Phospho-alpha-D-ribose 1-diphosphate (R01071, EC 2.4.2.17). Catalysed by ATP phosphoribosyltransferase: hisG (NAF01_22045); ATP phosphoribosyltransferase regulatory subunit: NAF01_22050.
2) 1-(5-Phospho-D-ribosyl)-ATP <=> Phosphoribosyl-AMP. 1-(5-Phospho-D-ribosyl)-ATP + H2O <=> Phosphoribosyl-AMP + Diphosphate (R04035, EC 3.6.1.31). Catalysed by phosphoribosyl-AMP cyclohydrolase / phosphoribosyl-ATP pyrophosphohydrolase: hisIE (NAF01_22015).
3) Phosphoribosyl-AMP <=> 5-(5-Phospho-D-ribosylaminoformimino)-1-(5-phosphoribosyl)-imidazole-4-carboxamide. Phosphoribosyl-AMP + H2O <=> 5-(5-Phospho-D-ribosylaminoformimino)-1-(5-phosphoribosyl)-imidazole-4-carboxamide (R04037, EC 3.5.4.19). Catalysed by phosphoribosyl-AMP cyclohydrolase / phosphoribosyl-ATP pyrophosphohydrolase: hisIE.
4) 5-(5-Phospho-D-ribosylaminoformimino)-1-(5-phosphoribosyl)-imidazole-4-carboxamide <=> N-(5'-Phospho-D-1'-ribulosylformimino)-5-amino-1-(5''-phospho-D-ribosyl)-4-imidazolecarboxamide (R04640, EC 5.3.1.16). Catalysed by phosphoribosylformimino-5-aminoimidazole carboxamide ribotide isomerase: hisA (NAF01_22025).
5) N-(5'-Phospho-D-1'-ribulosylformimino)-5-amino-1-(5''-phospho-D-ribosyl)-4-imidazolecarboxamide <=> D-erythro-1-(Imidazol-4-yl)glycerol 3-phosphate. N-(5'-Phospho-D-1'-ribulosylformimino)-5-amino-1-(5''-phospho-D-ribosyl)-4-imidazolecarboxamide + L-Glutamine <=> D-erythro-1-(Imidazol-4-yl)glycerol 3-phosphate + 1-(5'-Phosphoribosyl)-5-amino-4-imidazolecarboxamide + L-Glutamate (R04558, EC 4.3.2.10). Catalysed by imidazole glycerol-phosphate synthase subunit HisF: hisF (NAF01_22020); imidazole glycerol-phosphate synthase subunit HisH: hisH (NAF01_22030).
6) D-erythro-1-(Imidazol-4-yl)glycerol 3-phosphate <=> 3-(Imidazol-4-yl)-2-oxopropyl phosphate. D-erythro-1-(Imidazol-4-yl)glycerol 3-phosphate <=> 3-(Imidazol-4-yl)-2-oxopropyl phosphate + H2O (R03457, EC 4.2.1.19). Catalysed by imidazoleglycerol-phosphate dehydratase: hisB (NAF01_22035).
7) 3-(Imidazol-4-yl)-2-oxopropyl phosphate <=> L-Histidinol phosphate. L-Histidinol phosphate + 2-Oxoglutarate <=> 3-(Imidazol-4-yl)-2-oxopropyl phosphate + L-Glutamate (R03243, EC 2.6.1.9). Catalysed by histidinol-phosphate aminotransferase: hisC (NAF01_10840), hisC (NAF01_17540).
8) L-Histidinol phosphate <=> L-Histidinol. L-Histidinol phosphate + H2O <=> L-Histidinol + Orthophosphate (R03013, EC 3.1.3.15). Catalysed by histidinol-phosphatase (PHP family): NAF01_17780, hisJ (NAF01_20155).
9) L-Histidinol <=> L-Histidinal. L-Histidinol + NAD+ <=> L-Histidinal + NADH + H+ (R03012, EC 1.1.1.23). Catalysed by histidinol dehydrogenase: hisD (NAF01_22040).
10) L-Histidinal <=> L-Histidine. L-Histidinal + H2O + NAD+ <=> L-Histidine + NADH + H+ (R01163, EC 1.1.1.23). Catalysed by histidinol dehydrogenase: hisD.

[Lysine biosynthesis, acetyl-DAP pathway, aspartate => lysine (module M00525, complete in this genome)]
1) L-Aspartate <=> 4-Phospho-L-aspartate. ATP + L-Aspartate <=> ADP + 4-Phospho-L-aspartate (R00480, EC 2.7.2.4). Catalysed by aspartate kinase: NAF01_02175, dapG (NAF01_09485), NAF01_19710.
2) 4-Phospho-L-aspartate <=> L-Aspartate 4-semialdehyde. L-Aspartate 4-semialdehyde + Orthophosphate + NADP+ <=> 4-Phospho-L-aspartate + NADPH + H+ (R02291, EC 1.2.1.11). Catalysed by aspartate-semialdehyde dehydrogenase: asd (NAF01_09480).
3) L-Aspartate 4-semialdehyde <=> (2S,4S)-4-Hydroxy-2,3,4,5-tetrahydrodipicolinate. L-Aspartate 4-semialdehyde + Pyruvate <=> (2S,4S)-4-Hydroxy-2,3,4,5-tetrahydrodipicolinate + H2O (R10147, EC 4.3.3.7). Catalysed by 4-hydroxy-tetrahydrodipicolinate synthase: dapA (NAF01_09490), dapA (NAF01_21975).
4) (2S,4S)-4-Hydroxy-2,3,4,5-tetrahydrodipicolinate <=> 2,3,4,5-Tetrahydrodipicolinate. 2,3,4,5-Tetrahydrodipicolinate + NAD+ + H2O <=> (2S,4S)-4-Hydroxy-2,3,4,5-tetrahydrodipicolinate + NADH + H+ (R04198, EC 1.17.1.8). Catalysed by 4-hydroxy-tetrahydrodipicolinate reductase: dapB (NAF01_17465). Alternatively: 2,3,4,5-Tetrahydrodipicolinate + NADP+ + H2O <=> (2S,4S)-4-Hydroxy-2,3,4,5-tetrahydrodipicolinate + NADPH + H+ (R04199, EC 1.17.1.8). Catalysed by 4-hydroxy-tetrahydrodipicolinate reductase: dapB.
5) 2,3,4,5-Tetrahydrodipicolinate <=> N-Acetyl-L-2-amino-6-oxopimelate. 2,3,4,5-Tetrahydrodipicolinate + Acetyl-CoA + H2O <=> N-Acetyl-L-2-amino-6-oxopimelate + CoA (R04364, EC 2.3.1.89). Catalysed by tetrahydrodipicolinate N-acetyltransferase: dapD (NAF01_08245).
6) N-Acetyl-L-2-amino-6-oxopimelate <=> N6-Acetyl-LL-2,6-diaminoheptanedioate. N6-Acetyl-LL-2,6-diaminoheptanedioate + 2-Oxoglutarate <=> N-Acetyl-L-2-amino-6-oxopimelate + L-Glutamate (R04467, EC 2.6.1.-). Catalysed by aminotransferase: NAF01_08120.
7) N6-Acetyl-LL-2,6-diaminoheptanedioate <=> LL-2,6-Diaminoheptanedioate. N6-Acetyl-LL-2,6-diaminoheptanedioate + H2O <=> Acetate + LL-2,6-Diaminoheptanedioate (R02733, EC 3.5.1.47). Catalysed by N-acetyldiaminopimelate deacetylase: NAF01_08250.
8) LL-2,6-Diaminoheptanedioate <=> meso-2,6-Diaminoheptanedioate (R02735, EC 5.1.1.7). Catalysed by diaminopimelate epimerase: dapF (NAF01_16530).
9) meso-2,6-Diaminoheptanedioate <=> L-Lysine. meso-2,6-Diaminoheptanedioate <=> L-Lysine + CO2 (R00451, EC 4.1.1.20). Catalysed by diaminopimelate decarboxylase: lysA (NAF01_17890).

[Riboflavin biosynthesis, plants and bacteria, GTP => riboflavin/FMN/FAD (module M00125, complete in this genome)]
1) GTP <=> 2,5-Diamino-6-(5-phospho-D-ribosylamino)pyrimidin-4(3H)-one. GTP + 4 H2O <=> Formate + 2,5-Diamino-6-(5-phospho-D-ribosylamino)pyrimidin-4(3H)-one + 2 Orthophosphate (R00425, EC 3.5.4.25). Catalysed by 3,4-dihydroxy 2-butanone 4-phosphate synthase / GTP cyclohydrolase II: NAF01_16550.
2) 2,5-Diamino-6-(5-phospho-D-ribosylamino)pyrimidin-4(3H)-one <=> 5-Amino-6-(5'-phosphoribosylamino)uracil. 2,5-Diamino-6-(5-phospho-D-ribosylamino)pyrimidin-4(3H)-one + H2O <=> 5-Amino-6-(5'-phosphoribosylamino)uracil + Ammonia (R03459, EC 3.5.4.26). Catalysed by diaminohydroxyphosphoribosylaminopyrimidine deaminase / 5-amino-6-(5-phosphoribosylamino)uracil reductase: ribD (NAF01_16560).
3) 5-Amino-6-(5'-phosphoribosylamino)uracil <=> 5-Amino-6-(5'-phospho-D-ribitylamino)uracil. 5-Amino-6-(5'-phospho-D-ribitylamino)uracil + NADP+ <=> 5-Amino-6-(5'-phosphoribosylamino)uracil + NADPH + H+ (R03458, EC 1.1.1.193). Catalysed by diaminohydroxyphosphoribosylaminopyrimidine deaminase / 5-amino-6-(5-phosphoribosylamino)uracil reductase: ribD.
4) 5-Amino-6-(5'-phospho-D-ribitylamino)uracil <=> 5-Amino-6-(1-D-ribitylamino)uracil. 5-Amino-6-(5'-phospho-D-ribitylamino)uracil + H2O <=> 5-Amino-6-(1-D-ribitylamino)uracil + Orthophosphate (R07280, EC 3.1.3.104). Catalysed by 5-amino-6-(5-phospho-D-ribitylamino)uracil phosphatase: NAF01_07050, NAF01_12070.
5) New starting compound: D-Ribulose 5-phosphate <=> L-3,4-Dihydroxybutan-2-one 4-phosphate. D-Ribulose 5-phosphate <=> L-3,4-Dihydroxybutan-2-one 4-phosphate + Formate (R07281, EC 4.1.99.12). Catalysed by 3,4-dihydroxy 2-butanone 4-phosphate synthase / GTP cyclohydrolase II: NAF01_16550.
6) 5-Amino-6-(1-D-ribitylamino)uracil + L-3,4-Dihydroxybutan-2-one 4-phosphate <=> 6,7-Dimethyl-8-(D-ribityl)lumazine. 5-Amino-6-(1-D-ribitylamino)uracil + L-3,4-Dihydroxybutan-2-one 4-phosphate <=> 6,7-Dimethyl-8-(D-ribityl)lumazine + 2 H2O + Orthophosphate (R04457, EC 2.5.1.78). Catalysed by 6,7-dimethyl-8-ribityllumazine synthase: ribE (NAF01_16545).
7) 6,7-Dimethyl-8-(D-ribityl)lumazine <=> Riboflavin. 2 6,7-Dimethyl-8-(D-ribityl)lumazine <=> Riboflavin + 5-Amino-6-(1-D-ribitylamino)uracil (R00066, EC 2.5.1.9). Catalysed by riboflavin synthase: ribE (NAF01_16555).
8) Riboflavin <=> FMN. ATP + Riboflavin <=> ADP + FMN (R00549, EC 2.7.1.26). Catalysed by riboflavin kinase / FMN adenylyltransferase: ribF (NAF01_09440).
9) FMN <=> FAD. ATP + FMN <=> Diphosphate + FAD (R00161, EC 2.7.7.2). Catalysed by riboflavin kinase / FMN adenylyltransferase: ribF.

[Gluconeogenesis, oxaloacetate => fructose-6P (module M00003, complete in this genome)]
1) Oxaloacetate <=> Phosphoenolpyruvate. ATP + Oxaloacetate <=> ADP + Phosphoenolpyruvate + CO2 (R00341, EC 4.1.1.49). Catalysed by phosphoenolpyruvate carboxykinase (ATP): pckA (NAF01_20505).
2) Phosphoenolpyruvate <=> 2-Phospho-D-glycerate. Reaction R00658 (eno), as in step 9 of module M00001.
3) 2-Phospho-D-glycerate <=> 3-Phospho-D-glycerate. Reaction R01518 (NAF01_18090, gpmI, NAF01_04610), as in step 8 of module M00001.
4) 3-Phospho-D-glycerate <=> 3-Phospho-D-glyceroyl phosphate. Reaction R01512 (NAF01_21895), as in step 7 of module M00001.
5) 3-Phospho-D-glyceroyl phosphate <=> D-Glyceraldehyde 3-phosphate. Reaction R01061 (gap, NAF01_19875), as in step 6 of module M00001. Alternatively: Reaction R01063 (NAF01_19875), as in step 6 of module M00001.
6) D-Glyceraldehyde 3-phosphate <=> Glycerone phosphate. Reaction R01015 (tpiA), as in step 5 of module M00001.
7) Glycerone phosphate + D-Glyceraldehyde 3-phosphate <=> D-Fructose 1,6-bisphosphate. Reaction R01068 (NAF01_23970), as in step 4 of module M00001.
8) D-Fructose 1,6-bisphosphate <=> D-Fructose 6-phosphate. D-Fructose 1,6-bisphosphate + H2O <=> D-Fructose 6-phosphate + Orthophosphate (R00762, EC 3.1.3.11). Catalysed by fructose-1,6-bisphosphatase II: glpX (NAF01_23955).

[Menaquinone biosynthesis, chorismate (+ polyprenyl-PP) => menaquinol (module M00116, complete in this genome)]
1) Chorismate <=> Isochorismate (R01717, EC 5.4.4.2). Catalysed by menaquinone-specific isochorismate synthase: NAF01_20630.
2) Isochorismate <=> 2-Succinyl-5-enolpyruvyl-6-hydroxy-3-cyclohexene-1-carboxylate. Isochorismate + 2-Oxoglutarate <=> 2-Succinyl-5-enolpyruvyl-6-hydroxy-3-cyclohexene-1-carboxylate + CO2 (R08165, EC 2.2.1.9). Catalysed by 2-succinyl-5-enolpyruvyl-6-hydroxy-3-cyclohexene-1-carboxylate synthase: menD (NAF01_20625).
3) 2-Succinyl-5-enolpyruvyl-6-hydroxy-3-cyclohexene-1-carboxylate <=> (1R,6R)-6-Hydroxy-2-succinylcyclohexa-2,4-diene-1-carboxylate. 2-Succinyl-5-enolpyruvyl-6-hydroxy-3-cyclohexene-1-carboxylate <=> (1R,6R)-6-Hydroxy-2-succinylcyclohexa-2,4-diene-1-carboxylate + Pyruvate (R08166, EC 4.2.99.20). Catalysed by 2-succinyl-6-hydroxy-2,4-cyclohexadiene-1-carboxylate synthase: menH (NAF01_20620).
4) (1R,6R)-6-Hydroxy-2-succinylcyclohexa-2,4-diene-1-carboxylate <=> 2-Succinylbenzoate. 2-Succinylbenzoate + H2O <=> (1R,6R)-6-Hydroxy-2-succinylcyclohexa-2,4-diene-1-carboxylate (R04031, EC 4.2.1.113). Catalysed by o-succinylbenzoate synthase: menC (NAF01_07505), menC (NAF01_13630), menC (NAF01_20605).
5) 2-Succinylbenzoate <=> 2-Succinylbenzoyl-CoA. ATP + 2-Succinylbenzoate + CoA <=> AMP + Diphosphate + 2-Succinylbenzoyl-CoA (R04030, EC 6.2.1.26). Catalysed by o-succinylbenzoate---CoA ligase: NAF01_20610.
6) 2-Succinylbenzoyl-CoA <=> 1,4-Dihydroxy-2-naphthoyl-CoA. 2-Succinylbenzoyl-CoA <=> 1,4-Dihydroxy-2-naphthoyl-CoA + H2O (R07263, EC 4.1.3.36). Catalysed by naphthoate synthase: menB (NAF01_20615).
7) 1,4-Dihydroxy-2-naphthoyl-CoA <=> 1,4-Dihydroxy-2-naphthoate. 1,4-Dihydroxy-2-naphthoyl-CoA + H2O <=> 1,4-Dihydroxy-2-naphthoate + CoA (R07262, EC 3.1.2.28). Catalysed by 1,4-dihydroxy-2-naphthoyl-CoA hydrolase: NAF01_21230.
8) 1,4-Dihydroxy-2-naphthoate + all-trans-Polyprenyl diphosphate <=> Demethylmenaquinol. all-trans-Polyprenyl diphosphate + 1,4-Dihydroxy-2-naphthoate <=> Demethylmenaquinol + Diphosphate + CO2 (R10757, EC 2.5.1.74). Catalysed by 1,4-dihydroxy-2-naphthoate polyprenyltransferase: NAF01_20635.
9) Demethylmenaquinol <=> Menaquinol. Demethylmenaquinol + S-Adenosyl-L-methionine <=> Menaquinol + S-Adenosyl-L-homocysteine (R09736, EC 2.1.1.163). Catalysed by demethylmenaquinone methyltransferase / 2-methoxy-6-polyprenyl-1,4-benzoquinol methylase: menG (NAF01_17575).

[Methionine biosynthesis, aspartate => homoserine => methionine (module M00017, complete in this genome)]
1) L-Aspartate <=> 4-Phospho-L-aspartate. Reaction R00480 (NAF01_02175, dapG, NAF01_19710), as in step 1 of module M00525.
2) 4-Phospho-L-aspartate <=> L-Aspartate 4-semialdehyde. Reaction R02291 (asd), as in step 2 of module M00525.
3) L-Aspartate 4-semialdehyde <=> L-Homoserine. L-Homoserine + NAD+ <=> L-Aspartate 4-semialdehyde + NADH + H+ (R01773, EC 1.1.1.3). Catalysed by homoserine dehydrogenase: NAF01_06090, NAF01_21405. Alternatively: L-Homoserine + NADP+ <=> L-Aspartate 4-semialdehyde + NADPH + H+ (R01775, EC 1.1.1.3). Catalysed by homoserine dehydrogenase: NAF01_06090, NAF01_21405.
4) L-Homoserine <=> O-Succinyl-L-homoserine. Succinyl-CoA + L-Homoserine <=> CoA + O-Succinyl-L-homoserine (R01777, EC 2.3.1.46). Catalysed by homoserine O-succinyltransferase/O-acetyltransferase: metA (NAF01_17070).
5) O-Succinyl-L-homoserine <=> L-Cystathionine. O-Succinyl-L-homoserine + L-Cysteine <=> L-Cystathionine + Succinate (R03260, EC 2.5.1.48). Catalysed by cystathionine gamma-synthase: NAF01_11755.
6) From the product of step 3: L-Homoserine <=> O-Phospho-L-homoserine. ATP + L-Homoserine <=> ADP + O-Phospho-L-homoserine (R01771, EC 2.7.1.39). Catalysed by homoserine kinase: thrB (NAF01_21395).
7) O-Phospho-L-homoserine <=> L-Cystathionine. Reaction R13363. No gene is listed for this step.
8) L-Cystathionine <=> L-Homocysteine. L-Cystathionine + H2O <=> L-Homocysteine + Ammonia + Pyruvate (R01286, EC 4.4.1.13). Catalysed by cysteine-S-conjugate beta-lyase: metC (NAF01_11760); cysteine-S-conjugate beta-lyase: NAF01_21145, NAF01_22820.
9) L-Homocysteine <=> L-Methionine. 5-Methyltetrahydrofolate + L-Homocysteine <=> Tetrahydrofolate + L-Methionine (R00946, EC 2.1.1.13). Catalysed by 5-methyltetrahydrofolate--homocysteine methyltransferase: metH (NAF01_11770); methionine synthase / methylenetetrahydrofolate reductase (NADH): NAF01_11765.

[C5 isoprenoid biosynthesis, non-mevalonate pathway (module M00096, complete in this genome)]
1) D-Glyceraldehyde 3-phosphate + Pyruvate <=> 1-Deoxy-D-xylulose 5-phosphate. Pyruvate + D-Glyceraldehyde 3-phosphate <=> 1-Deoxy-D-xylulose 5-phosphate + CO2 (R05636, EC 2.2.1.7). Catalysed by 1-deoxy-D-xylulose-5-phosphate synthase: dxs (NAF01_18260).
2) 1-Deoxy-D-xylulose 5-phosphate <=> 2-C-Methyl-D-erythritol 4-phosphate. 2-C-Methyl-D-erythritol 4-phosphate + NADP+ <=> 1-Deoxy-D-xylulose 5-phosphate + NADPH + H+ (R05688, EC 1.1.1.267). Catalysed by 1-deoxy-D-xylulose-5-phosphate reductoisomerase: dxr (NAF01_09385).
3) 2-C-Methyl-D-erythritol 4-phosphate <=> 4-(Cytidine 5'-diphospho)-2-C-methyl-D-erythritol. 2-C-Methyl-D-erythritol 4-phosphate + CTP <=> 4-(Cytidine 5'-diphospho)-2-C-methyl-D-erythritol + Diphosphate (R05633, EC 2.7.7.60). Catalysed by 2-C-methyl-D-erythritol 4-phosphate cytidylyltransferase: ispD (NAF01_00575).
4) 4-(Cytidine 5'-diphospho)-2-C-methyl-D-erythritol <=> 2-Phospho-4-(cytidine 5'-diphospho)-2-C-methyl-D-erythritol. 4-(Cytidine 5'-diphospho)-2-C-methyl-D-erythritol + ATP <=> 2-Phospho-4-(cytidine 5'-diphospho)-2-C-methyl-D-erythritol + ADP (R05634, EC 2.7.1.148). Catalysed by 4-diphosphocytidyl-2-C-methyl-D-erythritol kinase: ispE (NAF01_00285).
5) 2-Phospho-4-(cytidine 5'-diphospho)-2-C-methyl-D-erythritol <=> 2-C-Methyl-D-erythritol 2,4-cyclodiphosphate. 2-Phospho-4-(cytidine 5'-diphospho)-2-C-methyl-D-erythritol <=> 2-C-Methyl-D-erythritol 2,4-cyclodiphosphate + CMP (R05637, EC 4.6.1.12). Catalysed by 2-C-methyl-D-erythritol 2,4-cyclodiphosphate synthase: ispF (NAF01_00580).
6) 2-C-Methyl-D-erythritol 2,4-cyclodiphosphate <=> 1-Hydroxy-2-methyl-2-butenyl 4-diphosphate. 2-C-Methyl-D-erythritol 2,4-cyclodiphosphate + 2 Reduced ferredoxin <=> 1-Hydroxy-2-methyl-2-butenyl 4-diphosphate + H2O + 2 Oxidized ferredoxin (R08689, EC 1.17.7.1). Catalysed by (E)-4-hydroxy-3-methylbut-2-enyl-diphosphate synthase: ispG (NAF01_18665). Alternatively: 1-Hydroxy-2-methyl-2-butenyl 4-diphosphate + H2O + Oxidized flavodoxin <=> 2-C-Methyl-D-erythritol 2,4-cyclodiphosphate + Reduced flavodoxin (R10859, EC 1.17.7.3). Catalysed by (E)-4-hydroxy-3-methylbut-2-enyl-diphosphate synthase: ispG.
7) 1-Hydroxy-2-methyl-2-butenyl 4-diphosphate <=> Isopentenyl diphosphate. 1-Hydroxy-2-methyl-2-butenyl 4-diphosphate + 2 Reduced ferredoxin + 2 H+ <=> Isopentenyl diphosphate + 2 Oxidized ferredoxin + H2O (R05884, EC 1.17.7.4). Catalysed by 4-hydroxy-3-methylbut-2-en-1-yl diphosphate reductase: NAF01_18715.
8) Isopentenyl diphosphate <=> Dimethylallyl diphosphate (R01123, EC 5.3.3.2). Catalysed by isopentenyl-diphosphate Delta-isomerase: fni (NAF01_17645).

[Heme biosynthesis, bacteria, glutamyl-tRNA => coproporphyrin III => heme (module M00926, complete in this genome)]
1) L-Glutamyl-tRNA(Glu) <=> (S)-4-Amino-5-oxopentanoate. L-Glutamyl-tRNA(Glu) + NADPH + H+ <=> (S)-4-Amino-5-oxopentanoate + tRNA(Glu) + NADP+ (R04109, EC 1.2.1.70). Catalysed by glutamyl-tRNA reductase: hemA (NAF01_19550).
2) (S)-4-Amino-5-oxopentanoate <=> 5-Aminolevulinate. 5-Aminolevulinate <=> (S)-4-Amino-5-oxopentanoate (R02272, EC 5.4.3.8). Catalysed by glutamate-1-semialdehyde 2,1-aminomutase: NAF01_05830, hemL (NAF01_19525).
3) 5-Aminolevulinate <=> Porphobilinogen. 2 5-Aminolevulinate <=> Porphobilinogen + 2 H2O (R00036, EC 4.2.1.24). Catalysed by porphobilinogen synthase: hemB (NAF01_19530).
4) Porphobilinogen <=> Hydroxymethylbilane. 4 Porphobilinogen + H2O <=> Hydroxymethylbilane + 4 Ammonia (R00084, EC 2.5.1.61). Catalysed by hydroxymethylbilane synthase: hemC (NAF01_19540).
5) Hydroxymethylbilane <=> Uroporphyrinogen III. Hydroxymethylbilane <=> Uroporphyrinogen III + H2O (R03165, EC 4.2.1.75). Catalysed by uroporphyrinogen-III synthase: NAF01_10385, NAF01_19535.
6) Uroporphyrinogen III <=> Coproporphyrinogen III. Uroporphyrinogen III <=> Coproporphyrinogen III + 4 CO2 (R03197, EC 4.1.1.37). Catalysed by uroporphyrinogen decarboxylase: hemE (NAF01_06740).
7) Coproporphyrinogen III <=> Coproporphyrin III. Coproporphyrinogen III + 3 Oxygen <=> Coproporphyrin III + 3 Hydrogen peroxide (R04178, EC 1.3.3.15). Catalysed by protoporphyrinogen/coproporphyrinogen III oxidase: hemG (NAF01_05490), hemY (NAF01_06750).
8) Coproporphyrin III <=> Fe-coproporphyrin III. Fe-coproporphyrin III + 2 H+ <=> Coproporphyrin III + Fe2+ (R11329, EC 4.99.1.9). Catalysed by protoporphyrin/coproporphyrin ferrochelatase: hemH (NAF01_06745).
9) Fe-coproporphyrin III <=> Heme. Fe-coproporphyrin III + 2 Hydrogen peroxide <=> Heme + 2 CO2 + 4 H2O (R11522, EC 1.3.98.5). Catalysed by hydrogen peroxide-dependent heme synthase: NAF01_24135.

[Deoxyribonucleotide biosynthesis, ADP/GDP/CDP/UDP => dATP/dGTP/dCTP/dUTP (module M00053, complete in this genome)]
1) ADP <=> dADP. dADP + Thioredoxin disulfide + H2O <=> Thioredoxin + ADP (R02017, EC 1.17.4.1). Catalysed by ribonucleoside-diphosphate reductase alpha chain: NAF01_16385, NAF01_18395; ribonucleoside-diphosphate reductase beta chain: NAF01_16380.
2) dADP <=> dATP. ATP + dADP <=> ADP + dATP (R01137, EC 2.7.4.6). Catalysed by nucleoside-diphosphate kinase: ndk (NAF01_17565).
3) New starting compound: GDP <=> dGDP. dGDP + Thioredoxin disulfide + H2O <=> GDP + Thioredoxin (R02019, EC 1.17.4.1). Catalysed by ribonucleoside-diphosphate reductase alpha chain: NAF01_16385, NAF01_18395; ribonucleoside-diphosphate reductase beta chain: NAF01_16380.
4) dGDP <=> dGTP. ATP + dGDP <=> ADP + dGTP (R01857, EC 2.7.4.6). Catalysed by nucleoside-diphosphate kinase: ndk.
5) New starting compound: CDP <=> dCDP. dCDP + Thioredoxin disulfide + H2O <=> Thioredoxin + CDP (R02024, EC 1.17.4.1). Catalysed by ribonucleoside-diphosphate reductase alpha chain: NAF01_16385, NAF01_18395; ribonucleoside-diphosphate reductase beta chain: NAF01_16380.
6) dCDP <=> dCTP. ATP + dCDP <=> ADP + dCTP (R02326, EC 2.7.4.6). Catalysed by nucleoside-diphosphate kinase: ndk.
